Organism: Escherichia coli DORA_B_14
Category: Metabolite Pathway / Metabolic

Summary:
Phospholipids are membrane components in E. coli. The major phospholipids of E. coli are phosphatidylethanolamine, phosphatidylglycerol, and cardiolipin. All phospholipids contain sn-glycerol-3-phosphate esterified with fatty acids at the sn-1 and sn-2 positions. The reaction starts from a glycerone phosphate (dihydroxyacetone phosphate) produced in glycolysis. The glycerone phosphate is transformed into an sn-glycerol 3-phosphate (glycerol 3 phosphate) by NADPH-driven glycerol-3-phosphate dehydrogenase. sn-Glycerol 3-phosphate is transformed to a 1-acyl-sn-glycerol 3-phosphate (lysophosphatidic acid). This can be achieved by an sn-glycerol-3-phosphate acyltransferase that interacts either with a long-chain acyl-CoA or with an acyl-[acp]. The 1-acyl-sn-glycerol 3-phosphate is transformed into a 1,2-diacyl-sn-glycerol 3-phosphate (phosphatidic acid) through a 1-acylglycerol-3-phosphate O-acyltransferase. This compound is then converted into a CPD-diacylglycerol through a CTP phosphatidate cytididyltransferase. CPD-diacylglycerol can be transformed either into an L-1-phosphatidylserine or an L-1-phosphatidylglycerol-phosphate through a phosphatidylserine synthase or a phosphatidylglycerophosphate synthase, respectively. The L-1-phosphatidylserine transforms into L-1-phosphatidylethanolamine through a phosphatidylserine decarboxylase. On the other hand, L-1-phosphatidylglycerol-phosphate gets transformed into an L-1-phosphatidyl-glycerol through a phosphatidylglycerophosphatase. These 2 products combine to produce a cardiolipin and an ethanolamine. The L-1 phosphatidyl-glycerol can also interact with cardiolipin synthase resulting in a glycerol and a cardiolipin.

References:
PMID 8041620, PMID 9278503, PMID 16738553, PMID 10074094, PMID 6251087, PMID 6997313, PMID 1557036, PMID 2995358, PMID 2002065, PMID 9205837, PMID 3042771, PMID 7610040, PMID 3003065, PMID 8195097, PMID 9097040, PMID 2846511, PMID 8940025

Pathway: Cardiolipin Biosynthesis CL(19:iso/16:1(9Z)/19:iso/16:1(9Z)) (SMP0671540)